A KEGG organism pathway
Organism: Mauremys reevesii (Reeves's turtle) (Eukaryotes > Animals > Reptiles > Testudines) (part 14 of 14)
Genes are placed on KEGG's reference pathway by orthology. The organism may not use every step.

[Further reactions]
9-cis-Retinol <=> 9-cis-Retinal. 9-cis-Retinol + NAD+ <=> 9-cis-Retinal + NADH + H+ (R08382, EC 1.1.1.315). Catalysed by 11-cis-retinol dehydrogenase / 3alpha-hydroxysteroid dehydrogenase: RDH5.
9-cis-Retinal <=> 9-cis-Retinoic acid. 9-cis-Retinal + Oxygen + H2O <=> 9-cis-Retinoic acid + Hydrogen peroxide (R08384, EC 1.2.3.1). Catalysed by aldehyde oxidase: LOC120374990, LOC120375097.
9-cis-Retinal <=> 9-cis-Retinoic acid. 9-cis-Retinal + NAD+ + H2O <=> 9-cis-Retinoic acid + NADH + H+ (R08385, EC 1.2.1.36). Catalysed by retinal dehydrogenase: ALDH1A3, ALDH1A2, ALDH1A1.
9-cis-Retinol <=> 9-cis-Retinal. 9-cis-Retinol + NADP+ <=> 9-cis-Retinal + NADPH + H+ (R08383, EC 1.1.1.-). Catalysed by dehydrogenase/reductase SDR family member 4: 120380538; retinol dehydrogenase 12: 120402951.
5alpha-Pregnane-3,20-dione <=> Allopregnanolone. 5alpha-Pregnane-3,20-dione + NADPH + H+ <=> Allopregnanolone + NADP+ (R08957, EC 1.1.1.213). Catalysed by aldo-keto reductase family 1 member C3: LOC120395343, LOC120395491, LOC120395494, LOC120395542.
Allopregnanolone <=> 5alpha-Pregnane-3alpha,17alpha-diol-20-one. Allopregnanolone + [Reduced NADPH---hemoprotein reductase] + Oxygen <=> 5alpha-Pregnane-3alpha,17alpha-diol-20-one + [Oxidized NADPH---hemoprotein reductase] + H2O (R13213, EC 1.14.14.19). Catalysed by steroid 17alpha-monooxygenase / 17alpha-hydroxyprogesterone deacetylase: 120408966.
5alpha-Pregnan-20alpha-ol-3-one <=> 5alpha-Pregnane-3alpha,20alpha-diol. 5alpha-Pregnan-20alpha-ol-3-one + NADPH + H+ <=> 5alpha-Pregnane-3alpha,20alpha-diol + NADP+ (R08960, EC 1.1.1.213). Catalysed by aldo-keto reductase family 1 member C3: LOC120395343, LOC120395491, LOC120395494, LOC120395542.
N-Acetyl-D-galactosamine <=> N-Acetyl-alpha-D-galactosamine 1-phosphate. N-Acetyl-D-galactosamine + ATP <=> N-Acetyl-alpha-D-galactosamine 1-phosphate + ADP (R08967, EC 2.7.1.157). Catalysed by N-acetylgalactosamine kinase: GALK2 (120372903).
Links Long-chain acyl-CoA and CoA. Long-chain acyl-CoA + H2O <=> Long-chain fatty acid + CoA (R09450, EC 3.1.2.2). Catalysed by acyl-coenzyme A thioesterase 1/2/4: 120404304, 120404305; acyl-coenzyme A thioesterase THEM4: LOC120390654 (120390654); acyl-coenzyme A thioesterase 7: ACOT7; acyl-coenzyme A thioesterase MBLAC2: MBLAC2 (120407745).
Prostaglandin F2alpha <=> Prostaglandin H2. Thioredoxin + Prostaglandin H2 <=> Thioredoxin disulfide + Prostaglandin F2alpha (R09506, EC 1.11.1.20). Catalysed by prostamide/prostaglandin F2alpha synthase: PRXL2B (120387816).
FADH2 <=> FAD. FAD + NADPH + H+ <=> FADH2 + NADP+ (R09520, EC 1.5.1.30). Catalysed by biliverdin reductase / flavin reductase: BLVRB.
Phosphatidylinositol-3,4,5-trisphosphate <=> 1-Phosphatidyl-1D-myo-inositol 3,4-bisphosphate. Phosphatidylinositol-3,4,5-trisphosphate + H2O <=> 1-Phosphatidyl-1D-myo-inositol 3,4-bisphosphate + Orthophosphate (R09827, EC 3.1.3.36, 3.1.3.86). Catalysed by inositol polyphosphate 5-phosphatase INPP5B/F: OCRL, INPP5B; phosphatidylinositol-3,4,5-trisphosphate 5-phosphatase 1: INPP5D (120371620); phosphatidylinositol-3,4,5-trisphosphate 5-phosphatase 2: LOC120371871 (120371871), INPPL1 (120402135); inositol polyphosphate 5-phosphatase INPP5E: INPP5E; synaptojanin: SYNJ1, SYNJ2.
Leukotriene C4 <=> Leukotriene D4. Leukotriene C4 + H2O <=> Leukotriene D4 + L-Glutamate (R09875, EC 3.4.19.14). Catalysed by gamma-glutamyltranspeptidase / glutathione hydrolase / leukotriene-C4 hydrolase: GGT5, GGT1.
2,3-Epoxymenaquinone <=> Menaquinol. 2,3-Epoxymenaquinone + Gla protein + H2O <=> Menaquinol + Gla protein precursor + CO2 + Oxygen (R09991, EC 4.1.1.90). Catalysed by vitamin K-dependent gamma-carboxylase: GGCX.
2,3-Epoxymenaquinone <=> Menaquinone. 2,3-Epoxymenaquinone + Dithiothreitol <=> Menaquinone + Oxidized dithiothreitol + H2O (R09992, EC 1.17.4.4). Catalysed by vitamin-K-epoxide reductase (warfarin-sensitive): VKORC1L1, 120403351, 120403473.
Linamarin <=> Acetone cyanohydrin. Linamarin + H2O <=> Acetone cyanohydrin + beta-D-Glucose (R10040, EC 3.2.1.21). Catalysed by beta-glucosidase: 120389032; beta-glucosidase: 120406368.
N-Acetylaspartylglutamylglutamate <=> N-Acetylaspartylglutamate. N-Acetylaspartylglutamylglutamate + H2O <=> N-Acetylaspartylglutamate + L-Glutamate (R10688, EC 3.4.17.21). Catalysed by glutamate carboxypeptidase II (folate hydrolase 1): FOLH1B (120389099).
N-Acetylaspartylglutamate <=> N-Acetyl-L-aspartate. ATP + N-Acetyl-L-aspartate + L-Glutamate <=> ADP + Orthophosphate + N-Acetylaspartylglutamate (R10678, EC 6.3.2.41). Catalysed by beta-citrylglutamate/N-acetylaspartylglutamate synthase: RIMKLB.
N-Acetylaspartylglutamate <=> N-Acetyl-L-aspartate. N-Acetylaspartylglutamate + H2O <=> N-Acetyl-L-aspartate + L-Glutamate (R10687, EC 3.4.17.21). Catalysed by glutamate carboxypeptidase II (folate hydrolase 1): FOLH1B.
Very-long-chain (3R)-3-hydroxyacyl-CoA <=> Very-long-chain 3-oxoacyl-CoA. Very-long-chain (3R)-3-hydroxyacyl-CoA + NADP+ <=> Very-long-chain 3-oxoacyl-CoA + NADPH + H+ (R10826, EC 1.1.1.330). Catalysed by 17beta-estradiol 17-dehydrogenase / very-long-chain 3-oxoacyl-CoA reductase: 120388126, HSD17B12.
Very-long-chain (3R)-3-hydroxyacyl-CoA <=> Very-long-chain trans-2,3-dehydroacyl-CoA. Very-long-chain (3R)-3-hydroxyacyl-CoA <=> Very-long-chain trans-2,3-dehydroacyl-CoA + H2O (R10827, EC 4.2.1.134). Catalysed by very-long-chain (3R)-3-hydroxyacyl-CoA dehydratase: HACD3 (120373723), HACD2 (120374712), HACD1 (120397933), HACD4 (120408183).
1-Phosphatidyl-1D-myo-inositol 3,5-bisphosphate <=> 1-Phosphatidyl-1D-myo-inositol 5-phosphate. 1-Phosphatidyl-1D-myo-inositol 3,5-bisphosphate + H2O <=> 1-Phosphatidyl-1D-myo-inositol 5-phosphate + Orthophosphate (R10928, EC 3.1.3.95). Catalysed by myotubularin: MTM1; myotubularin-related protein 1/2: MTMR1 (120371705), MTMR2 (120396100); myotubularin-related protein 3/4: MTMR3 (120385990), MTMR4 (120387235); myotubularin-related protein 6/7/8: 120371756, MTMR6 (120373990), MTMR7 (120405574); myotubularin-related protein 14: MTMR14 (120409397).
1-Phosphatidyl-1D-myo-inositol 5-phosphate <=> 1-Phosphatidyl-D-myo-inositol 4,5-bisphosphate. ATP + 1-Phosphatidyl-1D-myo-inositol 5-phosphate <=> ADP + 1-Phosphatidyl-D-myo-inositol 4,5-bisphosphate (R05803, EC 2.7.1.149). Catalysed by 1-phosphatidylinositol-5-phosphate 4-kinase: PIP4K2C (120391173), PIP4K2B (120392021), PIP4K2A (120397548).
(S)-2-Aminobutanoate <=> 2-Oxobutanoate. (S)-2-Aminobutanoate + 2-Oxoglutarate <=> 2-Oxobutanoate + L-Glutamate (R10991, EC 2.6.1.42). Catalysed by branched-chain amino acid aminotransferase: BCAT2, BCAT1.
(S)-2-Aminobutanoate <=> 2-Oxobutanoate. L-Alanine + 2-Oxobutanoate <=> Pyruvate + (S)-2-Aminobutanoate (R10992, EC 2.6.1.44). Catalysed by alanine-glyoxylate transaminase / (R)-3-amino-2-methylpropionate-pyruvate transaminase: AGXT2.
(S)-2-Aminobutanoate <=> gamma-L-Glutamyl-L-2-aminobutyrate. ATP + L-Glutamate + (S)-2-Aminobutanoate <=> ADP + Orthophosphate + gamma-L-Glutamyl-L-2-aminobutyrate (R10993, EC 6.3.2.2). Catalysed by glutamate---cysteine ligase catalytic subunit: GCLC; glutamate---cysteine ligase regulatory subunit: GCLM.
gamma-L-Glutamyl-L-2-aminobutyrate <=> Ophthalmate. ATP + gamma-L-Glutamyl-L-2-aminobutyrate + Glycine <=> ADP + Orthophosphate + Ophthalmate (R10994, EC 6.3.2.3). Catalysed by glutathione synthase: GSS.
1-Phosphatidyl-1D-myo-inositol 3,5-bisphosphate <=> 1-Phosphatidyl-1D-myo-inositol 3-phosphate. 1-Phosphatidyl-1D-myo-inositol 3,5-bisphosphate + H2O <=> 1-Phosphatidyl-1D-myo-inositol 3-phosphate + Orthophosphate (R12124, EC 3.1.3.-). Catalysed by phosphatidylinositol 3,5-bisphosphate 5-phosphatase: FIG4 (120400512).
Polyprenol <=> Dolichol. Dolichol + NADP+ <=> Polyprenol + NADPH + H+ (R12299, EC 1.3.1.94). Catalysed by 3-oxo-5-alpha-steroid 4-dehydrogenase 3 / polyprenol reductase: SRD5A3.
Dolichol <=> Dolichyl phosphate. CTP + Dolichol <=> CDP + Dolichyl phosphate (R01018, EC 2.7.1.108). Catalysed by dolichol kinase: DOLK (120386866).
Dolichol <=> Dolichal. Dolichol + NADP+ <=> Dolichal + NADPH + H+ (R13403, EC 1.1.1.441). Catalysed by polyprenol dehydrogenase [NAD(P)H]: DHRSX (120403797).
Dolichal <=> ditrans,polycis-Polyprenal. Dolichal + NADP+ <=> ditrans,polycis-Polyprenal + NADPH + H+ (R13444, EC 1.3.1.94). Catalysed by 3-oxo-5-alpha-steroid 4-dehydrogenase 3 / polyprenol reductase: SRD5A3.
C22972 <=> C22966 + Hexadecanoic acid. C22972 + H2O <=> C22966 + Hexadecanoic acid (R12687, EC 3.-.-.-). Catalysed by GPI inositol-deacylase: PGAP1.
C22966 <=> C22967. C22966 + H2O <=> C22967 + Unsaturated fatty acid (R13395, EC 3.1.1.-). Catalysed by post-GPI attachment to proteins factor 3: PGAP3.
Daidzin <=> Daidzein. Daidzin + H2O <=> Daidzein + beta-D-Glucose (R13051, EC 3.2.1.21). Catalysed by beta-glucosidase: 120389032; beta-glucosidase: 120406368.
Sialyl-3-paragloboside <=> IV4GalNAcb-SPG ganglioside. Sialyl-3-paragloboside + UDP-N-acetyl-D-galactosamine <=> IV4GalNAcb-SPG ganglioside + UDP (R13169, EC 2.4.1.165). Catalysed by beta-1,4-N-acetylgalactosaminyltransferase 2: 120392291, 120392292.
Globo-H <=> Globo-A. Globo-H + UDP-N-acetyl-D-galactosamine <=> Globo-A + UDP (R13171, EC 2.4.1.40). Catalysed by histo-blood group ABO system transferase: LOC120386651, LOC120386990, LOC120386991.
Globo-H <=> Globo-B. Globo-H + UDP-D-galactose <=> Globo-B + UDP (R13172, EC 2.4.1.37). Catalysed by histo-blood group ABO system transferase: LOC120386651, LOC120386990, LOC120386991.
Type II A antigen <=> III3,IV2Fuca,IV3GalNAca-nLc4-Cer. Type II A antigen + GDP-L-fucose <=> III3,IV2Fuca,IV3GalNAca-nLc4-Cer + GDP (R13173, EC 2.4.1.65). Catalysed by galactoside 3(4)-fucosyltransferase 3: 120391734.
5alpha-Pregnane-3,20-dione <=> 5alpha-Pregnan-17alpha-ol-3,20-dione. 5alpha-Pregnane-3,20-dione + [Reduced NADPH---hemoprotein reductase] + Oxygen <=> 5alpha-Pregnan-17alpha-ol-3,20-dione + [Oxidized NADPH---hemoprotein reductase] + H2O (R13212, EC 1.14.14.19). Catalysed by steroid 17alpha-monooxygenase / 17alpha-hydroxyprogesterone deacetylase: 120408966.
(GlcN)1 (Man)3 (EtN)2 (P)2 (protein)1 (Ino-P)1 <=> (GalNAc)1 (GlcN)1 (Man)3 (EtN)2 (P)2 (protein)1 (Ino-P)1. UDP-N-acetyl-D-galactosamine + G13046 <=> UDP + G13350 (R13390). Catalysed by post-GPI attachment to proteins factor 4: PGAP4 (120407815).
(GalNAc)1 (GlcN)1 (Man)3 (EtN)2 (P)2 (protein)1 (Ino-P)1 <=> (Gal)1 (GalNAc)1 (GlcN)1 (Man)3 (EtN)2 (P)2 (protein)1 (Ino-P)1. UDP-D-galactose + G13350 <=> UDP + G13351 (R13391, EC 2.4.1.62). Catalysed by ganglioside galactosyltransferase: B3GALT4.
Polyprenol <=> ditrans,polycis-Polyprenal. Polyprenol + NAD+ <=> ditrans,polycis-Polyprenal + NADH + H+ (R13402, EC 1.1.1.441). Catalysed by polyprenol dehydrogenase [NAD(P)H]: DHRSX.
21-Deoxycortisol <=> 11beta-Hydroxyandrost-4-ene-3,17-dione. 21-Deoxycortisol + [Reduced NADPH---hemoprotein reductase] + Oxygen <=> 11beta-Hydroxyandrost-4-ene-3,17-dione + Acetate + [Oxidized NADPH---hemoprotein reductase] + H2O (R13460, EC 1.14.14.32). Catalysed by steroid 17alpha-monooxygenase / 17alpha-hydroxyprogesterone deacetylase: 120408966.
Acyl-[acyl-carrier protein] + Malonyl-[acyl-carrier protein] <=> 3-Oxoacyl-[acyl-carrier protein] + CO2 + Acyl-carrier protein (R02768, EC 2.3.1.179). Catalysed by 3-oxoacyl-[acyl-carrier-protein] synthase II: OXSM.

[Other genes on the map]
120384843: ubiquinol-cytochrome c reductase iron-sulfur subunit [K00411; EC 7.1.1.8]
120398239: ubiquinol-cytochrome c reductase cytochrome c1 subunit [K00413]
120369027: ubiquinol-cytochrome c reductase core subunit 1 [K00414]
120373272: ubiquinol-cytochrome c reductase core subunit 2 [K00415]
LOC120370149 (120370149): ubiquinol-cytochrome c reductase subunit 6 [K00416]
120399617: ubiquinol-cytochrome c reductase subunit 7 [K00417]
120370507: ubiquinol-cytochrome c reductase subunit 8 [K00418]
120391865: ubiquinol-cytochrome c reductase subunit 10 [K00420]
SCD (120368833): stearoyl-CoA desaturase [K00507; EC 1.14.19.1]
SCD5 (120407079): stearoyl-CoA desaturase 5 [K00507; EC 1.14.19.1]
LOC120409280 (120409280): acyl-CoA desaturase-like isoform X1 [K00507; EC 1.14.19.1]
B3GAT1 (120375761): galactosylgalactosylxylosylprotein 3-beta-glucuronosyltransferase 1 [K00735; EC 2.4.1.135]
120395589: galactosylgalactosylxylosylprotein 3-beta-glucuronosyltransferase 1 [K00735; EC 2.4.1.135]
ST6GAL2 (120403670): beta-galactoside alpha-2,6-sialyltransferase (sialyltransferase 2) [K00779; EC 2.4.3.1]
ATP4A (120390272): H+/K+-exchanging ATPase subunit alpha [K01542; EC 7.2.2.19]
ATP4B (120395477): H+/K+-exchanging ATPase subunit beta [K01543; EC 7.2.2.19]
ATP12A (120375453): non-gastric H+/K+-exchanging ATPase [K01544; EC 7.2.2.19]
GLCE (120373550): heparosan-N-sulfate-glucuronate 5-epimerase [K01793; EC 5.1.3.17]
ATP6 (2940635): F-type H+-transporting ATPase subunit a [K02126]
ATP5PB (120404845): F-type H+-transporting ATPase subunit b [K02127]
ATP5MC3 (120375152): F-type H+-transporting ATPase subunit c [K02128]
ATP5MC2 (120390784): F-type H+-transporting ATPase subunit c [K02128]
ATP5MC1 (120392193): F-type H+-transporting ATPase subunit c [K02128]
ATP5ME (120408240): F-type H+-transporting ATPase subunit e [K02129]
ATP5MF (120372912): F-type H+-transporting ATPase subunit f [K02130]
ATP5PF (120395587): F-type H+-transporting ATPase subunit 6 [K02131]
ATP5F1A (120408547): F-type H+-transporting ATPase subunit alpha [K02132]
LOC120374749 (120374749): F-type H+-transporting ATPase subunit beta [K02133; EC 7.1.2.2]
ATP5F1B (120390785): F-type H+-transporting ATPase subunit beta [K02133; EC 7.1.2.2]
LOC120399646 (120399646): F-type H+-transporting ATPase subunit beta [K02133; EC 7.1.2.2]
ATP5F1D (120391544): F-type H+-transporting ATPase subunit delta [K02134]
ATP5F1C (120395291): F-type H+-transporting ATPase subunit gamma [K02136]
ATP5PO (120395452): F-type H+-transporting ATPase subunit O [K02137]
ATP5PD (120383381): F-type H+-transporting ATPase subunit d [K02138]
LOC120383438 (120383438): F-type H+-transporting ATPase subunit d [K02138]
ATP5MG (120375579): F-type H+-transporting ATPase subunit g [K02140]
ATP6V1H (120398578): V-type H+-transporting ATPase subunit H [K02144]
120390273: V-type H+-transporting ATPase subunit A [K02145; EC 7.1.2.2]
ATP6V1A (120400535): V-type H+-transporting ATPase subunit A [K02145; EC 7.1.2.2]
ATP6V0D1 (120384496): V-type H+-transporting ATPase subunit d [K02146]
ATP6V0D2 (120396624): V-type H+-transporting ATPase subunit d [K02146]
ATP6V1B2 (120397990): V-type proton ATPase subunit B, brain isoform [K02147]
ATP6V1B1 (120407169): V-type proton ATPase subunit B, kidney isoform [K02147]
ATP6V1C1 (120398355): V-type H+-transporting ATPase subunit C [K02148]
ATP6V1C2 (120400934): V-type H+-transporting ATPase subunit C [K02148]
ATP6V1D (120404554): V-type H+-transporting ATPase subunit D [K02149]
ATP6V1E1 (120408891): V-type H+-transporting ATPase subunit E [K02150]
ATP6V1F (120375491): V-type H+-transporting ATPase subunit F [K02151]
ATP6V1G3 (120369949): V-type H+-transporting ATPase subunit G [K02152]
ATP6V1G1 (120386961): V-type H+-transporting ATPase subunit G [K02152]
ATP6V1G2 (120392465): V-type H+-transporting ATPase subunit G [K02152]
ATP6V0E1 (120370116): V-type H+-transporting ATPase subunit e [K02153]
ATP6V0E2 (120408972): V-type H+-transporting ATPase subunit e [K02153]
LOC120386281 (120386281): V-type proton ATPase 116 kDa subunit a2-like [K02154]
ATP6V0A4 (120390365): V-type proton ATPase 116 kDa subunit a [K02154]
ATP6V0A1 (120392020): V-type proton ATPase 116 kDa subunit a1 isoform X1 [K02154]
TCIRG1 (120404944): V-type proton ATPase 116 kDa subunit a3 [K02154]
ATP6V0C (120373305): V-type H+-transporting ATPase 16kDa proteolipid subunit [K02155]
120400371: V-type H+-transporting ATPase 16kDa proteolipid subunit [K02155]
COX1 (2940632): cytochrome c oxidase subunit 1 [K02256; EC 7.1.1.9]
120383186: cytochrome c oxidase assembly protein subunit 11 [K02258]
120395333: cytochrome c oxidase assembly protein subunit 17 [K02260]
COX3 (2940641): cytochrome c oxidase subunit 3 [K02262]
120374085: cytochrome c oxidase subunit 5a [K02264]
120409240: cytochrome c oxidase subunit 5B, mitochondrial-like isoform X1 [K02265]
120385961: cytochrome c oxidase subunit 6A1, mitochondrial [K02266]
120395013: cytochrome c oxidase subunit 6A2, mitochondrial-like [K02266]
LOC120399498 (120399498): cytochrome c oxidase subunit 6c [K02268]
LOC120371339 (120371339): cytochrome c oxidase subunit 7b [K02271]
120407248: cytochrome c oxidase subunit 7c [K02272]
GNPDA1 (120370976): glucosamine-6-phosphate isomerase 1 isoform X1 [K02564; EC 3.5.99.6]
GNPDA2 (120405925): glucosamine-6-phosphate isomerase 2 [K02564; EC 3.5.99.6]
NDST1 (120369917): heparan sulfate N-deacetylase/N-sulfotransferase NDST1 [K02576; EC 3.5.1.-, 2.8.2.8]
NDST2 (120409080): heparan sulfate N-deacetylase/N-sulfotransferase NDST2 [K02577; EC 3.5.1.-, 2.8.2.8]
120406133: heparan sulfate N-deacetylase/N-sulfotransferase NDST3 [K02578; EC 3.5.1.-, 2.8.2.8]
120406425: heparan sulfate N-deacetylase/N-sulfotransferase NDST4 [K02579; EC 3.5.1.-, 2.8.2.8]
SLC33A1 (120371551): acetyl-coenzyme A transporter 1 isoform X1 [K03372; EC 2.3.1.-]
ATP6V0B (120370412): V-type H+-transporting ATPase 21kDa proteolipid subunit [K03661]
ATP6AP1 (120388504): V-type H+-transporting ATPase S1 subunit [K03662]
ST3GAL6 (120375483): N-acetyllactosaminide alpha-2,3-sialyltransferase (sialyltransferase 10) [K03792; EC 2.4.3.6]
NDUFS4 (120408767): NADH dehydrogenase (ubiquinone) Fe-S protein 4 [K03937]
NDUFS5 (120389408): NADH dehydrogenase (ubiquinone) Fe-S protein 5 [K03938]
NDUFS6 (120398086): NADH dehydrogenase (ubiquinone) Fe-S protein 6 [K03939]
NDUFV3 (120396011): NADH dehydrogenase (ubiquinone) flavoprotein 3 [K03944]
NDUFA1 (120371799): NADH dehydrogenase (ubiquinone) 1 alpha subcomplex subunit 1 [K03945]
NDUFA3 (120388380): NADH dehydrogenase (ubiquinone) 1 alpha subcomplex subunit 3 [K03947]
COXFA4L2 (120391263): NADH dehydrogenase (ubiquinone) 1 alpha subcomplex subunit 4 [K03948]
COXFA4 (120399401): NADH dehydrogenase (ubiquinone) 1 alpha subcomplex subunit 4 [K03948]
NDUFA5 (120388665): NADH dehydrogenase (ubiquinone) 1 alpha subcomplex subunit 5 [K03949]
NDUFA6 (120384790): NADH dehydrogenase (ubiquinone) 1 alpha subcomplex subunit 6 [K03950]
NDUFA7 (120391727): NADH dehydrogenase (ubiquinone) 1 alpha subcomplex subunit 7 [K03951]
NDUFA8 (120386800): NADH dehydrogenase (ubiquinone) 1 alpha subcomplex subunit 8 [K03952]
NDUFA9 (120383551): NADH dehydrogenase (ubiquinone) 1 alpha subcomplex subunit 9 [K03953]
NDUFA10 (120374433): NADH dehydrogenase (ubiquinone) 1 alpha subcomplex subunit 10 [K03954]
NDUFAB1 (120372775): NADH dehydrogenase (ubiquinone) 1 alpha/beta subcomplex 1, acyl-carrier protein [K03955]
NDUFA11 (120391755): NADH dehydrogenase (ubiquinone) 1 alpha subcomplex subunit 11 [K03956]
120401914: NADH dehydrogenase (ubiquinone) 1 alpha subcomplex subunit 11 [K03956]
NDUFB1 (120404250): NADH dehydrogenase (ubiquinone) 1 beta subcomplex subunit 1 [K03957]
NDUFB2 (120380230): NADH dehydrogenase (ubiquinone) 1 beta subcomplex subunit 2 [K03958]
NDUFB3 (120375105): NADH dehydrogenase (ubiquinone) 1 beta subcomplex subunit 3 [K03959]
NDUFB4 (120400391): NADH dehydrogenase (ubiquinone) 1 beta subcomplex subunit 4 [K03960]
120405750: NADH dehydrogenase (ubiquinone) 1 beta subcomplex subunit 4 [K03960]
NDUFB5 (120371724): NADH dehydrogenase (ubiquinone) 1 beta subcomplex subunit 5 [K03961]
NDUFB6 (120408053): NADH dehydrogenase (ubiquinone) 1 beta subcomplex subunit 6 [K03962]
NDUFB7 (120391418): NADH dehydrogenase (ubiquinone) 1 beta subcomplex subunit 7 [K03963]
LOC120397311 (120397311): NADH dehydrogenase (ubiquinone) 1 beta subcomplex subunit 8 [K03964]
NDUFB8 (120408944): NADH dehydrogenase (ubiquinone) 1 beta subcomplex subunit 8 [K03964]
NDUFB9 (120396795): NADH dehydrogenase (ubiquinone) 1 beta subcomplex subunit 9 [K03965]
NDUFB10 (120373508): NADH dehydrogenase (ubiquinone) 1 beta subcomplex subunit 10 [K03966]
NDUFC1 (120405848): NADH dehydrogenase (ubiquinone) 1 subunit C1 [K03967]
NDUFC2 (120397058): NADH dehydrogenase (ubiquinone) 1 subunit C2 [K03968]
GPAA1 (120398234): GPI-anchor transamidase subunit GAA1 [K05289]
PIGK (120371143): GPI-anchor transamidase subunit K [K05290]
PIGS (120387081): GPI-anchor transamidase subunit S [K05291]
PIGT (120380493): GPI-anchor transamidase subunit T [K05292]
PIGU (120381272): GPI-anchor transamidase subunit U [K05293]
120374627: cytochrome c [K08738]
120398714: cytochrome c [K08738]
B4GALNT3 (120395802): beta-1,4-N-acetylgalactosaminyltransferase 3 [K09656; EC 2.4.1.244]
B4GALNT4 (120403836): beta-1,4-N-acetylgalactosaminyltransferase 4 [K09657; EC 2.4.1.244]
CHST8 (120384353): carbohydrate 4-sulfotransferase 8 [K09672; EC 2.8.2.-]
CHST9 (120399055): carbohydrate 4-sulfotransferase 9 [K09673; EC 2.8.2.-]
CHST10 (120390753): carbohydrate 3-sulfotransferase 10 [K09674; EC 2.8.2.-]
B3GAT2 (120400918): galactosylgalactosylxylosylprotein 3-beta-glucuronosyltransferase 2 [K10157; EC 2.4.1.135]
120403578: acyl-CoA (8-3)-desaturase-like isoform X1 [K10224; EC 1.14.19.44]
120403579: acyl-CoA (8-3)-desaturase-like isoform X1 [K10224; EC 1.14.19.44]
120403581: acyl-CoA (8-3)-desaturase-like isoform X1 [K10224; EC 1.14.19.44]
120403991: acyl-CoA (8-3)-desaturase-like [K10224; EC 1.14.19.44]
NDUFB11 (120388621): NADH dehydrogenase (ubiquinone) 1 beta subcomplex subunit 11 [K11351]
NDUFA12 (120395900): NADH dehydrogenase (ubiquinone) 1 alpha subcomplex subunit 12 [K11352]
NDUFA13 (120391631): NADH dehydrogenase (ubiquinone) 1 alpha subcomplex subunit 13 [K11353]
PDHX (120405120): dihydrolipoamide dehydrogenase-binding protein of pyruvate dehydrogenase complex [K13997]
PFKFB1 (120388534): 6-phosphofructo-2-kinase/fructose-2, 6-bisphosphatase 1 isoform X1 [K19028; EC 2.7.1.105, 3.1.3.46]
PFKFB2 (120404303): 6-phosphofructo-2-kinase/fructose-2, 6-bisphosphatase 2 isoform X1 [K19029; EC 2.7.1.105, 3.1.3.46]
PFKFB4 (120409585): 6-phosphofructo-2-kinase/fructose-2, 6-bisphosphatase 4 isoform X1 [K19030; EC 2.7.1.105, 3.1.3.46]

This pathway is Metabolic pathways - Mauremys reevesii (Reeves's turtle).
KEGG pathway mrv01100

[Modules complete in this genome]
Steroid hormone biosynthesis, cholesterol => pregnenolone => progesterone (M00107)
C21-Steroid hormone biosynthesis, progesterone => cortisol/cortisone (M00109)
C19/C18-Steroid hormone biosynthesis, pregnenolone => androstenedione => estrone (M00110)
Serine biosynthesis, glycerate-3P => serine (M00020)
GABA (gamma-Aminobutyrate) shunt (M00027)
Thyroid hormone biosynthesis, tyrosine => triiodothyronine/thyroxine (M00043)
C10-C20 isoprenoid biosynthesis, non-plant eukaryotes (M00367)
Urea cycle (M00029)
Methionine degradation (M00035)
Ubiquinone biosynthesis, eukaryotes, 4-hydroxybenzoate + polyprenyl-PP => ubiquinone (M00128)
Ascorbate biosynthesis, animals, glucose-1P => ascorbate (M00129)
Pyrimidine degradation, uracil => beta-alanine, thymine => 3-aminoisobutanoate (M00046)
Adenine ribonucleotide biosynthesis, IMP => ADP,ATP (M00049)
Guanine ribonucleotide biosynthesis, IMP => GDP,GTP (M00050)
Inositol phosphate metabolism, PI=> PIP2 => Ins(1,4,5)P3 => Ins(1,3,4,5)P4 (M00130)
Inositol phosphate metabolism, Ins(1,3,4,5)P4 => Ins(1,3,4)P3 => myo-inositol (M00131)
Inositol phosphate metabolism, Ins(1,3,4)P3 => phytate (M00132)
Polyamine biosynthesis, arginine => ornithine => putrescine (M00134)
Lysine degradation, lysine => saccharopine => acetoacetyl-CoA (M00032)
Deoxyribonucleotide biosynthesis, ADP/GDP/CDP/UDP => dATP/dGTP/dCTP/dUTP (M00053)
Methionine salvage pathway (M00034)
Leucine degradation, leucine => acetoacetate + acetyl-CoA (M00036)
beta-Oxidation, acyl-CoA synthesis (M00086)
GABA biosynthesis, eukaryotes, putrescine => GABA (M00135)
GPI-anchor biosynthesis, core oligosaccharide (M00065)
Lactosylceramide biosynthesis (M00066)
C1-unit interconversion, eukaryotes (M00141)
N-glycan precursor biosynthesis (M00055)
Glycosaminoglycan biosynthesis, linkage tetrasaccharide (M00057)
Glycosaminoglycan biosynthesis, chondroitin sulfate backbone (M00058)
Glycosaminoglycan biosynthesis, heparan sulfate backbone (M00059)
Cysteine biosynthesis, homocysteine + serine => cysteine (M00338)
Melatonin biosynthesis, animals, tryptophan => serotonin => melatonin (M00037)
Tryptophan metabolism, tryptophan => kynurenine => 2-aminomuconate (M00038)
Catecholamine biosynthesis, tyrosine => dopamine => noradrenaline => adrenaline (M00042)
Tyrosine degradation, tyrosine => homogentisate (M00044)
Histidine degradation, histidine => N-formiminoglutamate => glutamate (M00045)
Creatine pathway (M00047)
NADH dehydrogenase (ubiquinone) Fe-S protein/flavoprotein complex, mitochondria (M00143)
NADH dehydrogenase (ubiquinone) 1 beta subcomplex (M00147)
Citrate cycle, first carbon oxidation, oxaloacetate => 2-oxoglutarate (M00010)
Glycolysis, core module involving three-carbon compounds (M00002)
Gluconeogenesis, oxaloacetate => fructose-6P (M00003)
Pentose phosphate pathway (Pentose phosphate cycle) (M00004)
PRPP biosynthesis, ribose-5P => PRPP (M00005)
Pentose phosphate pathway, oxidative phase, glucose-6P => ribulose-5P (M00006)
Glycolysis (Embden-Meyerhof pathway), glucose => pyruvate (M00001)
Glutathione biosynthesis, glutamate => glutathione (M00118)
Fatty acid elongation in endoplasmic reticulum (M00415)
Pentose phosphate pathway, non-oxidative phase, fructose-6P => ribose-5P (M00007)
Cholecalciferol biosynthesis (M00103)
Glucuronate pathway (uronate pathway) (M00014)
Proline biosynthesis, glutamate => proline (M00015)
Coenzyme A biosynthesis, pantothenate => CoA (M00120)
C5 isoprenoid biosynthesis, mevalonate pathway (M00095)
Acylglycerol degradation (M00098)
Sphingosine biosynthesis (M00099)
Sphingosine degradation (M00100)
Cholesterol biosynthesis, FPP => cholesterol (M00101)
Propanoyl-CoA metabolism, propanoyl-CoA => succinyl-CoA (M00741)
Cytochrome bc1 complex respiratory unit (M00151)
UDP-Glc biosynthesis, Glc => UDP-Glc (M00549)
Betaine biosynthesis, choline => betaine (M00555)
Glycine cleavage system (M00621)
Galactose degradation, Leloir pathway, galactose => alpha-D-glucose-1P (M00632)
UDP-Gal biosynthesis, Gal => UDP-Gal (M00554)
Sulfoglycolipids biosynthesis, ceramide/1-alkyl-2-acylglycerol => sulfatide/seminolipid (M00067)
Glycosphingolipid biosynthesis, globo-series, LacCer => Gb4Cer (M00068)
Glycosphingolipid biosynthesis, ganglio series, LacCer => GT3 (M00069)
Glycosphingolipid biosynthesis, lacto-series, LacCer => Lc4Cer (M00070)
Glycosphingolipid biosynthesis, neolacto-series, LacCer => nLc4Cer (M00071)
N-glycosylation by oligosaccharyltransferase (M00072)
N-glycan precursor trimming (M00073)
N-glycan biosynthesis, complex type (M00075)
Dermatan sulfate degradation (M00076)
Chondroitin sulfate degradation (M00077)
V-type ATPase, eukaryotes (M00160)
Heparan sulfate degradation (M00078)
Keratan sulfate degradation (M00079)
Fatty acid biosynthesis, initiation (M00082)
Fatty acid biosynthesis, elongation (M00083)
Pyruvate oxidation, pyruvate => acetyl-CoA (M00307)
Fatty acid elongation in mitochondria (M00085)
beta-Oxidation (M00087)
Triacylglycerol biosynthesis (M00089)
Phosphatidylcholine (PC) biosynthesis, choline => PC (M00090)
Phosphatidylcholine (PC) biosynthesis, PE => PC (M00091)
Phosphatidylethanolamine (PE) biosynthesis, ethanolamine => PE (M00092)
Ceramide biosynthesis (M00094)
beta-Oxidation, peroxisome, VLCFA (M00861)
Fatty acid biosynthesis in mitochondria, animals (M00873)
Tetrahydrobiopterin biosynthesis, GTP => BH4 (M00842)
Arginine biosynthesis, ornithine => arginine (M00844)
Glycogen degradation, glycogen => glucose-6P (M00855)
Glycogen biosynthesis, glucose-1P => glycogen/starch (M00854)
Lipoic acid biosynthesis, eukaryotes, octanoyl-ACP => dihydrolipoyl-H (M00882)
Lipoic acid biosynthesis, animals and bacteria, octanoyl-ACP => dihydrolipoyl-H => dihydrolipoyl-E2 (M00883)
Molybdenum cofactor biosynthesis, GTP => molybdenum cofactor (M00880)
UDP-GlcNAc biosynthesis, eukaryotes, Fru-6P => UDP-GlcNAc (M00892)
O-glycan biosynthesis, mannose type (core M3) (M00872)
beta-Oxidation, peroxisome, tri/dihydroxycholestanoyl-CoA => choloyl/chenodeoxycholoyl-CoA (M00862)
Pyrimidine deoxyribonucleotide biosynthesis, UDP => dTTP (M00938)
Proline degradation, proline => glutamate (M00970)
Proline metabolism (M00972)
Guanine ribonucleotide degradation, GMP => Urate (M00959)
CMP-Neu5Ac/Neu5Gc biosynthesis, animals, UDP-GlcNAc => CMP-Neu5Ac => CMP-Neu5Gc (M00955)
Betaine metabolism, animals, betaine => glycine (M00974)
Adenine ribonucleotide degradation, AMP => Urate (M00958)
NAD biosynthesis, tryptophan => quinolinate => NAD (M00912)
GDP-L-Fuc biosynthesis, GDP-Man => GDP-L-Fuc (M01016)
C19-Steroid hormone biosynthesis (androgen backdoor pathway), pregnenolone => androsterone => dihydrotestosterone (M00977)
GPI-anchor remodeling (M00983)
UDP-GlcNAc biosynthesis, GlcNAc => UDP-GlcNAc (M01003)
GDP-Man biosynthesis, Man => GDP-Man (M01015)
GDP-L-Fuc biosynthesis, L-Fuc => GDP-L-Fuc (M01001)
GDP-Man biosynthesis, Fru-6P => GDP-Man (M01000)
C19-Steroid hormone biosynthesis, pregnenolone => testosterone => dihydrotestosterone (M00976)

[Related pathways]
Glycolysis / Gluconeogenesis; Citrate cycle (TCA cycle); Pentose phosphate pathway; Pentose and glucuronate interconversions; Fructose and mannose metabolism; Galactose metabolism; Ascorbate and aldarate metabolism; Fatty acid biosynthesis; Fatty acid elongation; Fatty acid degradation; Steroid biosynthesis; Primary bile acid biosynthesis; Ubiquinone and other terpenoid-quinone biosynthesis; Steroid hormone biosynthesis; Oxidative phosphorylation; Arginine biosynthesis; Purine metabolism; Caffeine metabolism; Pyrimidine metabolism; Alanine, aspartate and glutamate metabolism; Glycine, serine and threonine metabolism; Cysteine and methionine metabolism; Valine, leucine and isoleucine degradation; Valine, leucine and isoleucine biosynthesis; Lysine degradation; Arginine and proline metabolism; Histidine metabolism; Tyrosine metabolism; Phenylalanine metabolism; Tryptophan metabolism; Phenylalanine, tyrosine and tryptophan biosynthesis; beta-Alanine metabolism; Taurine and hypotaurine metabolism; Phosphonate and phosphinate metabolism; Selenocompound metabolism; D-Amino acid metabolism; Glutathione metabolism; Starch and sucrose metabolism; N-Glycan biosynthesis; Other glycan degradation; Mucin type O-glycan biosynthesis; Various types of N-glycan biosynthesis; Other types of O-glycan biosynthesis; Mannose type O-glycan biosynthesis; Amino sugar and nucleotide sugar metabolism; Neomycin, kanamycin and gentamicin biosynthesis; Glycosaminoglycan degradation; Glycosaminoglycan biosynthesis - chondroitin sulfate / dermatan sulfate; Glycosaminoglycan biosynthesis - keratan sulfate; Glycosaminoglycan biosynthesis - heparan sulfate / heparin; Glycerolipid metabolism; Inositol phosphate metabolism; Glycosylphosphatidylinositol (GPI)-anchor biosynthesis; Glycerophospholipid metabolism; Ether lipid metabolism; Arachidonic acid metabolism; Linoleic acid metabolism; alpha-Linolenic acid metabolism; Sphingolipid metabolism; Glycosphingolipid biosynthesis - lacto and neolacto series; Glycosphingolipid biosynthesis - globo and isoglobo series; Glycosphingolipid biosynthesis - ganglio series; Pyruvate metabolism; Glyoxylate and dicarboxylate metabolism; Propanoate metabolism; Butanoate metabolism; One carbon pool by folate; Thiamine metabolism; Riboflavin metabolism; Vitamin B6 metabolism; Nicotinate and nicotinamide metabolism; Pantothenate and CoA biosynthesis; Biotin metabolism; Lipoic acid metabolism; Folate biosynthesis; Retinol metabolism; Porphyrin metabolism; Terpenoid backbone biosynthesis; Nitrogen metabolism; Sulfur metabolism; Metabolism of xenobiotics by cytochrome P450; Drug metabolism - cytochrome P450; Drug metabolism - other enzymes; Biosynthesis of unsaturated fatty acids
